Amino sugar and nucleotide sugar metabolism - Methanococcus maripaludis DSM 2067
KEGG pathway mmad00520
Organism: Methanococcus maripaludis DSM 2067 (Prokaryotes > Archaea > Methanobacteriota > Methanococcus)
The steps and any description are KEGG's general ones. This genome's genes are matched to them by orthology.
Class: Metabolism > Glycan biosynthesis and metabolism

UDP-GlcNAc biosynthesis, prokaryotes, Fru-6P => UDP-GlcNAc (module M00909, complete in this genome):
Step 1: D-Fructose 6-phosphate => D-Glucosamine 6-phosphate. L-Glutamine + D-Fructose 6-phosphate <=> L-Glutamate + D-Glucosamine 6-phosphate (R00768, EC 2.6.1.16). Catalysed by glutamine---fructose-6-phosphate transaminase (isomerizing): glmS (MMJJ_11520).
Step 2: D-Glucosamine 6-phosphate <=> alpha-D-Glucosamine 1-phosphate. alpha-D-Glucosamine 1-phosphate <=> D-Glucosamine 6-phosphate (R02060, EC 5.4.2.10). Catalysed by phosphoglucosamine mutase: glmM (MMJJ_17720).
Step 3: alpha-D-Glucosamine 1-phosphate => N-Acetyl-alpha-D-glucosamine 1-phosphate. Acetyl-CoA + alpha-D-Glucosamine 1-phosphate <=> CoA + N-Acetyl-alpha-D-glucosamine 1-phosphate (R05332, EC 2.3.1.157). Catalysed by UDP-N-acetylglucosamine diphosphorylase / glucose-1-phosphate thymidylyltransferase / UDP-N-acetylgalactosamine diphosphorylase / glucosamine-1-phosphate N-acetyltransferase / galactosamine-1-phosphate N-acetyltransferase: glmU (MMJJ_17730).
Step 4: N-Acetyl-alpha-D-glucosamine 1-phosphate => UDP-N-acetyl-alpha-D-glucosamine. UTP + N-Acetyl-alpha-D-glucosamine 1-phosphate <=> Diphosphate + UDP-N-acetyl-alpha-D-glucosamine (R00416, EC 2.7.7.23). Catalysed by UDP-N-acetylglucosamine diphosphorylase / glucose-1-phosphate thymidylyltransferase / UDP-N-acetylgalactosamine diphosphorylase / glucosamine-1-phosphate N-acetyltransferase / galactosamine-1-phosphate N-acetyltransferase: glmU.

UDP-GalNAc biosynthesis, Fru-6P => UDP-GalNAc (module M01002, partly present):
Step 1: D-Fructose 6-phosphate => D-Glucosamine 6-phosphate. Reaction R00768 (glmS), as in step 1 of module M00909.
Step 2: D-Glucosamine 6-phosphate <=> D-Galactosamine 6-phosphate. Reaction R12220. No gene is listed for this step.
Step 3: D-Galactosamine 6-phosphate <=> alpha-D-Galactosamine 1-phosphate. Reaction R12221. No gene is listed for this step.
Step 4: alpha-D-Galactosamine 1-phosphate => N-Acetyl-alpha-D-galactosamine 1-phosphate. Acetyl-CoA + alpha-D-Galactosamine 1-phosphate <=> CoA + N-Acetyl-alpha-D-galactosamine 1-phosphate (R12242, EC 2.3.1.276). Catalysed by UDP-N-acetylglucosamine diphosphorylase / glucose-1-phosphate thymidylyltransferase / UDP-N-acetylgalactosamine diphosphorylase / glucosamine-1-phosphate N-acetyltransferase / galactosamine-1-phosphate N-acetyltransferase: glmU.
Step 5: N-Acetyl-alpha-D-galactosamine 1-phosphate <=> UDP-N-acetyl-D-galactosamine. UTP + N-Acetyl-alpha-D-galactosamine 1-phosphate <=> Diphosphate + UDP-N-acetyl-D-galactosamine (R10183, EC 2.7.7.83). Catalysed by UDP-N-acetylglucosamine diphosphorylase / glucose-1-phosphate thymidylyltransferase / UDP-N-acetylgalactosamine diphosphorylase / glucosamine-1-phosphate N-acetyltransferase / galactosamine-1-phosphate N-acetyltransferase: glmU.

Further reactions:
D-Glucose 1-phosphate <=> UDP-glucose. UTP + D-Glucose 1-phosphate <=> Diphosphate + UDP-glucose (R00289, EC 2.7.7.9). Catalysed by UTP--glucose-1-phosphate uridylyltransferase: gtaB (MMJJ_17540).
UDP-glucose => UDP-glucuronate. UDP-glucose + H2O + 2 NAD+ <=> UDP-glucuronate + 2 NADH + 2 H+ (R00286, EC 1.1.1.22). Catalysed by UDPglucose 6-dehydrogenase: ywqF (MMJJ_17560).
D-Mannose 6-phosphate <=> D-Mannose 1-phosphate (R01818, EC 5.4.2.8). Catalysed by phosphomannomutase: algC (MMJJ_14670).
UDP-glucose <=> UDP-alpha-D-galactose (R00291, EC 5.1.3.2). Catalysed by UDP-glucose 4-epimerase: MMJJ_17550.
UDP-N-acetyl-alpha-D-glucosamine <=> UDP-N-acetyl-D-mannosamine (R00420, EC 5.1.3.14). Catalysed by UDP-N-acetylglucosamine 2-epimerase (non-hydrolysing): wbpI (MMJJ_02720).
alpha-D-Glucose 6-phosphate <=> beta-D-Fructose 6-phosphate (R02740, EC 5.3.1.9). Catalysed by glucose-6-phosphate isomerase: pgi (MMJJ_15480).
alpha-D-Glucose 6-phosphate <=> D-Fructose 6-phosphate (R13199, EC 5.3.1.9). Catalysed by glucose-6-phosphate isomerase: pgi.
D-Glucose 1-phosphate => dTDP-glucose. dTTP + D-Glucose 1-phosphate <=> Diphosphate + dTDP-glucose (R02328, EC 2.7.7.24). Catalysed by UDP-N-acetylglucosamine diphosphorylase / glucose-1-phosphate thymidylyltransferase / UDP-N-acetylgalactosamine diphosphorylase / glucosamine-1-phosphate N-acetyltransferase / galactosamine-1-phosphate N-acetyltransferase: glmU.

Modules complete in this genome:
UDP-GlcNAc biosynthesis, prokaryotes, Fru-6P => UDP-GlcNAc (M00909)
